Fatty acid elongation in an organism or community that the file does not name
Subsystem of MEint1719_SEED_model (celawson87/reverseEcology), a genome-scale metabolic model of an organism or community that the file does not name. It holds 18 reactions and 26 genes.
The model file names no subsystems; reactions are grouped by the subsystem or pathway that their identifiers have in BiGG, VMH, KEGG or MetaCyc, so a group may be only a fragment of its pathway.

1. (S)-3-Hydroxytetradecanoyl-CoA hydro-lyase (rxn03241_c0), EC 4.2.1.74
   (S)-3-Hydroxytetradecanoyl-CoA <-> H2O + (2E)-Tetradecenoyl-CoA  (cytosol_0)
   Genes: MEint1719_CDS_1857 or MEint1719_CDS_3675 or MEint1719_CDS_3139 or MEint1719_CDS_3537 or MEint1719_CDS_2827 or MEint1719_CDS_2706 or MEint1719_CDS_3731 or MEint1719_CDS_3713 or MEint1719_CDS_2157 or MEint1719_CDS_3433 or MEint1719_CDS_1977 or MEint1719_CDS_2103 or MEint1719_CDS_2909 or MEint1719_CDS_1999 or MEint1719_CDS_1896 or MEint1719_CDS_3258 or MEint1719_CDS_1920 or MEint1719_CDS_1919 or MEint1719_CDS_3385

2. Lauroyl-CoA:acetyl-CoA C-acyltransferase (rxn06510_c0), EC 2.3.1.16
   Lauroyl-CoA + Acetyl-CoA <-> CoA + 3-Oxotetradecanoyl-CoA  (cytosol_0)
   Genes: MEint1719_CDS_2568 or MEint1719_CDS_2991 or MEint1719_CDS_2598 or MEint1719_CDS_1881 or MEint1719_CDS_2091 or MEint1719_CDS_3138

3. (S)-3-Hydroxytetradecanoyl-CoA:NAD+ oxidoreductase (rxn06777_c0), EC 1.1.1.35
   NAD + (S)-3-Hydroxytetradecanoyl-CoA <-> H+ + NADH + 3-Oxotetradecanoyl-CoA  (cytosol_0)
   Genes: unknown gene and MEint1719_CDS_2716

4. (S)-Hydroxydecanoyl-CoA:NAD+ oxidoreductase (rxn03244_c0), EC 1.1.1.35
   (S)-Hydroxydecanoyl-CoA + NAD <-> H+ + NADH + 3-Oxodecanoyl-CoA  (cytosol_0)
   Genes: unknown gene and MEint1719_CDS_2716

5. Octanoyl-CoA:acetyl-CoA C-acyltransferase (rxn02680_c0), EC 2.3.1.16
   Octanoyl-CoA + Acetyl-CoA <-> 3-Oxodecanoyl-CoA + CoA  (cytosol_0)
   Genes: MEint1719_CDS_2568 or MEint1719_CDS_2991 or MEint1719_CDS_2598 or MEint1719_CDS_1881 or MEint1719_CDS_2091 or MEint1719_CDS_3138

6. (S)-Hydroxydecanoyl-CoA hydro-lyase (rxn03245_c0), EC 4.2.1.74
   (S)-Hydroxydecanoyl-CoA <-> H2O + (2E)-Decenoyl-CoA  (cytosol_0)
   Genes: MEint1719_CDS_1857 or MEint1719_CDS_3675 or MEint1719_CDS_3139 or MEint1719_CDS_3537 or MEint1719_CDS_2827 or MEint1719_CDS_2706 or MEint1719_CDS_3731 or MEint1719_CDS_3713 or MEint1719_CDS_2157 or MEint1719_CDS_3433 or MEint1719_CDS_1977 or MEint1719_CDS_2103 or MEint1719_CDS_2909 or MEint1719_CDS_1999 or MEint1719_CDS_1896 or MEint1719_CDS_3258 or MEint1719_CDS_1920 or MEint1719_CDS_1919 or MEint1719_CDS_3385

7. (S)-3-Hydroxydodecanoyl-CoA hydro-lyase (rxn02911_c0), EC 4.2.1.74
   (S)-3-Hydroxydodecanoyl-CoA <-> (2E)-Dodecenoyl-CoA + H2O  (cytosol_0)
   Genes: MEint1719_CDS_1857 or MEint1719_CDS_3675 or MEint1719_CDS_3139 or MEint1719_CDS_3537 or MEint1719_CDS_2827 or MEint1719_CDS_2706 or MEint1719_CDS_3731 or MEint1719_CDS_3713 or MEint1719_CDS_2157 or MEint1719_CDS_3433 or MEint1719_CDS_1977 or MEint1719_CDS_2103 or MEint1719_CDS_2909 or MEint1719_CDS_1999 or MEint1719_CDS_1896 or MEint1719_CDS_3258 or MEint1719_CDS_1920 or MEint1719_CDS_1919 or MEint1719_CDS_3385

8. Hexanoyl-CoA:acetyl-CoA C-acyltransferase (rxn03248_c0), EC 2.3.1.16
   Hexanoyl-CoA + Acetyl-CoA <-> 3-Oxooctanoyl-CoA + CoA  (cytosol_0)
   Genes: MEint1719_CDS_2568 or MEint1719_CDS_2991 or MEint1719_CDS_2598 or MEint1719_CDS_1881 or MEint1719_CDS_2091 or MEint1719_CDS_3138

9. (S)-Hydroxyoctanoyl-CoA:NAD+ oxidoreductase (rxn03246_c0), EC 1.1.1.35
   (S)-Hydroxyoctanoyl-CoA + NAD <-> H+ + NADH + 3-Oxooctanoyl-CoA  (cytosol_0)
   Genes: unknown gene and MEint1719_CDS_2716

10. (S)-3-Hydroxyhexadecanoyl-CoA:NAD+ oxidoreductase (rxn03239_c0), EC 1.1.1.35
   NAD + (S)-3-Hydroxyhexadecanoyl-CoA <-> H+ + 3-Oxopalmitoyl-CoA + NADH  (cytosol_0)
   Genes: unknown gene and MEint1719_CDS_2716

11. myristoyl-CoA:acetylCoA C-myristoyltransferase (rxn02804_c0), EC 2.3.1.16
   Myristoyl-CoA + Acetyl-CoA <-> 3-Oxopalmitoyl-CoA + CoA  (cytosol_0)
   Genes: MEint1719_CDS_2568 or MEint1719_CDS_2991 or MEint1719_CDS_2598 or MEint1719_CDS_1881 or MEint1719_CDS_2091 or MEint1719_CDS_3138

12. (S)-3-Hydroxydodecanoyl-CoA:NAD+ oxidoreductase (rxn03242_c0), EC 1.1.1.35
   (S)-3-Hydroxydodecanoyl-CoA + NAD <-> H+ + NADH + 3-Oxododecanoyl-CoA  (cytosol_0)
   Genes: unknown gene and MEint1719_CDS_2716

13. Decanoyl-CoA:acetyl-CoA C-acyltransferase (rxn03243_c0), EC 2.3.1.16
   Decanoyl-CoA + Acetyl-CoA <-> 3-Oxododecanoyl-CoA + CoA  (cytosol_0)
   Genes: MEint1719_CDS_2568 or MEint1719_CDS_2991 or MEint1719_CDS_2598 or MEint1719_CDS_1881 or MEint1719_CDS_2091 or MEint1719_CDS_3138

14. (S)-Hydroxyhexanoyl-CoA hydro-lyase (rxn03250_c0), EC 4.2.1.74
   (S)-Hydroxyhexanoyl-CoA <-> H2O + (2E)-Hexenoyl-CoA  (cytosol_0)
   Genes: MEint1719_CDS_1857 or MEint1719_CDS_3675 or MEint1719_CDS_3139 or MEint1719_CDS_3537 or MEint1719_CDS_2827 or MEint1719_CDS_2706 or MEint1719_CDS_3731 or MEint1719_CDS_3713 or MEint1719_CDS_2157 or MEint1719_CDS_3433 or MEint1719_CDS_1977 or MEint1719_CDS_2103 or MEint1719_CDS_2909 or MEint1719_CDS_1999 or MEint1719_CDS_1896 or MEint1719_CDS_3258 or MEint1719_CDS_1920 or MEint1719_CDS_1919 or MEint1719_CDS_3385

15. Acetyl-CoA:acetyl-CoA C-acetyltransferase (rxn00874_c0), EC 2.3.1.16
   Butyryl-CoA + Acetyl-CoA <-> CoA + 3-Oxohexanoyl-CoA  (cytosol_0)
   Genes: (MEint1719_CDS_2568 or MEint1719_CDS_2991 or MEint1719_CDS_2598 or MEint1719_CDS_1881 or MEint1719_CDS_2091 or MEint1719_CDS_3138) or (MEint1719_CDS_2568 or MEint1719_CDS_2991 or MEint1719_CDS_2598 or MEint1719_CDS_1881 or MEint1719_CDS_2091 or MEint1719_CDS_3138)

16. (S)-Hydroxyhexanoyl-CoA:NAD+ oxidoreductase (rxn03249_c0), EC 1.1.1.35
   NAD + (S)-Hydroxyhexanoyl-CoA <-> H+ + NADH + 3-Oxohexanoyl-CoA  (cytosol_0)
   Genes: unknown gene and MEint1719_CDS_2716

17. (S)-3-Hydroxyhexadecanoyl-CoA hydro-lyase (rxn03240_c0), EC 4.2.1.74
   (S)-3-Hydroxyhexadecanoyl-CoA <-> (2E)-Hexadecenoyl-CoA + H2O  (cytosol_0)
   Genes: MEint1719_CDS_1857 or MEint1719_CDS_3675 or MEint1719_CDS_3139 or MEint1719_CDS_3537 or MEint1719_CDS_2827 or MEint1719_CDS_2706 or MEint1719_CDS_3731 or MEint1719_CDS_3713 or MEint1719_CDS_2157 or MEint1719_CDS_3433 or MEint1719_CDS_1977 or MEint1719_CDS_2103 or MEint1719_CDS_2909 or MEint1719_CDS_1999 or MEint1719_CDS_1896 or MEint1719_CDS_3258 or MEint1719_CDS_1920 or MEint1719_CDS_1919 or MEint1719_CDS_3385

18. (S)-Hydroxyoctanoyl-CoA hydro-lyase (rxn03247_c0), EC 4.2.1.74
   (S)-Hydroxyoctanoyl-CoA <-> H2O + (2E)-Octenoyl-CoA  (cytosol_0)
   Genes: MEint1719_CDS_1857 or MEint1719_CDS_3675 or MEint1719_CDS_3139 or MEint1719_CDS_3537 or MEint1719_CDS_2827 or MEint1719_CDS_2706 or MEint1719_CDS_3731 or MEint1719_CDS_3713 or MEint1719_CDS_2157 or MEint1719_CDS_3433 or MEint1719_CDS_1977 or MEint1719_CDS_2103 or MEint1719_CDS_2909 or MEint1719_CDS_1999 or MEint1719_CDS_1896 or MEint1719_CDS_3258 or MEint1719_CDS_1920 or MEint1719_CDS_1919 or MEint1719_CDS_3385